One subsystem of Latilactobacillus_curvatus_ELA214059__testmultiplegenomes.RAST.fbamodel (TheMEMOLab/SalmonMicrobialGenomeAtlas_SMGA), a genome-scale metabolic model of Latilactobacillus curvatus: 6 reactions and 14 genes.
The model file names no subsystems; reactions are grouped by the subsystem or pathway that their identifiers have in BiGG, VMH, KEGG or MetaCyc, so a group may be only a fragment of its pathway.

1. ATP:D-glucose 6-phosphotransferase, EC 2.7.1.1, 2.7.1.2
   ATP + D-Glucose <-> ADP + H+ + D-glucose-6-phosphate  (cytosol_0)
   Genes: Latilactobacillus_curvatus_ELA214059__testmultiplegenomes.RAST.CDS.435

2. dTTP:alpha-D-glucose-1-phosphate thymidylyltransferase, EC 2.7.7.24
   Glucose-1-phosphate + TTP -> PPi + dTDPglucose  (cytosol_0)
   Genes: Latilactobacillus_curvatus_ELA214059__testmultiplegenomes.RAST.CDS.3

3. dTDPglucose 4,6-hydro-lyase, EC 4.2.1.46
   dTDPglucose -> H2O + dTDP-4-oxo-6-deoxy-D-glucose  (cytosol_0)
   Genes: Latilactobacillus_curvatus_ELA214059__testmultiplegenomes.RAST.CDS.247 or Latilactobacillus_curvatus_ELA214059__testmultiplegenomes.RAST.CDS.12 or Latilactobacillus_curvatus_ELA214059__testmultiplegenomes.RAST.CDS.1744 or Latilactobacillus_curvatus_ELA214059__testmultiplegenomes.RAST.CDS.5 or Latilactobacillus_curvatus_ELA214059__testmultiplegenomes.RAST.CDS.248

4. dTDP-4-dehydro-6-deoxy-D-glucose 3,5-epimerase, EC 5.1.3.13
   dTDP-4-oxo-6-deoxy-D-glucose <-> dTDP-4-oxo-L-rhamnose  (cytosol_0)
   Genes: Latilactobacillus_curvatus_ELA214059__testmultiplegenomes.RAST.CDS.4

5. dTDP-6-deoxy-L-mannose:NADP+ 4-oxidoreductase, EC 1.1.1.133
   NADP + dTDP-rhamnose <-> NADPH + H+ + dTDP-4-oxo-L-rhamnose  (cytosol_0)
   Genes: Latilactobacillus_curvatus_ELA214059__testmultiplegenomes.RAST.CDS.22 or Latilactobacillus_curvatus_ELA214059__testmultiplegenomes.RAST.CDS.903 or Latilactobacillus_curvatus_ELA214059__testmultiplegenomes.RAST.CDS.674 or Latilactobacillus_curvatus_ELA214059__testmultiplegenomes.RAST.CDS.1738 or Latilactobacillus_curvatus_ELA214059__testmultiplegenomes.RAST.CDS.11

6. 1D myo Inositol 3 phosphate phosphohydrolase, EC 3.1.3.25
   H2O + Inositol 3-phosphate -> Phosphate + L-Inositol  (cytosol_0)
   Genes: Latilactobacillus_curvatus_ELA214059__testmultiplegenomes.RAST.CDS.929

Genes: Latilactobacillus_curvatus_ELA214059__testmultiplegenomes.RAST.CDS.435, Latilactobacillus_curvatus_ELA214059__testmultiplegenomes.RAST.CDS.4, Latilactobacillus_curvatus_ELA214059__testmultiplegenomes.RAST.CDS.247, Latilactobacillus_curvatus_ELA214059__testmultiplegenomes.RAST.CDS.12, Latilactobacillus_curvatus_ELA214059__testmultiplegenomes.RAST.CDS.1744, Latilactobacillus_curvatus_ELA214059__testmultiplegenomes.RAST.CDS.5, Latilactobacillus_curvatus_ELA214059__testmultiplegenomes.RAST.CDS.248, Latilactobacillus_curvatus_ELA214059__testmultiplegenomes.RAST.CDS.3, Latilactobacillus_curvatus_ELA214059__testmultiplegenomes.RAST.CDS.929, Latilactobacillus_curvatus_ELA214059__testmultiplegenomes.RAST.CDS.22, Latilactobacillus_curvatus_ELA214059__testmultiplegenomes.RAST.CDS.903, Latilactobacillus_curvatus_ELA214059__testmultiplegenomes.RAST.CDS.674, Latilactobacillus_curvatus_ELA214059__testmultiplegenomes.RAST.CDS.1738, Latilactobacillus_curvatus_ELA214059__testmultiplegenomes.RAST.CDS.11

Subsystem: Streptomycin biosynthesis